One subsystem of B_fragilis_NCTC9343 (cumbof/muODE), a genome-scale metabolic model of an organism or community that the file does not name: 10 reactions and 7 genes.

1. pyruvate:NAD+ 2-oxidoreductase (CoA-acetylating), EC 1.2.1.104
   Pyruvate + NAD + CoA => CO2 + NADH + Acetyl-CoA  (cytosol)
   Genes: NC_003228_3_1533 or NC_003228_3_1535 or NC_003228_3_25 or NC_003228_3_3151

2. glycine synthase, EC 1.4.4.2
   NAD + Glycine + Tetrahydrofolate => CO2 + NADH + NH3 + 5-10-Methylenetetrahydrofolate  (cytosol)
   Genes: NC_003228_3_1988

3. Dihydrolipoamide:NAD+ oxidoreductase, EC 1.8.1.4
   NAD + Dihydrolipoamide <=> H+ + NADH + Lipoamide  (cytosol)
   Genes: NC_003228_3_1338 or NC_003228_3_1533 or NC_003228_3_25

4. 2-oxoadipate dehydrogenase complex, EC 1.8.1.4
   H+ + NAD + CoA + 2-Oxoadipate => CO2 + NADH + Glutaryl-CoA  (cytosol)
   Genes: NC_003228_3_1338 or NC_003228_3_1533 or NC_003228_3_1535 or NC_003228_3_25

5. S-Aminomethyldihydrolipoylprotein:(6S)-tetrahydrofolate aminomethyltransferase (ammonia-forming), EC 2.1.2.10
   H2O + 5-10-Methenyltetrahydrofolate <=> H+ + 5-Formyltetrahydrofolate  (cytosol)
   Genes: NC_003228_3_1217

6. 2-Oxoglutarate dehydrogenase complex, EC 1.8.1.4
   NAD + CoA + 2-Oxoglutarate => CO2 + NADH + Succinyl-CoA  (cytosol)
   Genes: NC_003228_3_1338 or NC_003228_3_1533 or NC_003228_3_1535 or NC_003228_3_25

7. enzyme N6-(dihydrolipoyl)lysine:NAD+ oxidoreductase, EC 1.8.1.4
   NAD + Dihydrolipoamide-E <=> H+ + NADH + Enzyme N6-(lipoyl)lysine  (cytosol)
   Genes: NC_003228_3_1338 or NC_003228_3_1533 or NC_003228_3_25

8. glycine:lipoylprotein oxidoreductase (decarboxylating and acceptor-aminomethylating), EC 1.4.4.2
   H+ + Glycine + Lipoylprotein <=> CO2 + S-Aminomethyldihydrolipoylprotein  (cytosol)
   Genes: NC_003228_3_1988

9. S-aminomethyldihydrolipoylprotein:(6S)-tetrahydrofolate aminomethyltransferase (ammonia-forming), EC 2.1.2.10
   Tetrahydrofolate + S-Aminomethyldihydrolipoylprotein => NH3 + 5-10-Methylenetetrahydrofolate + Dihydrolipolprotein  (cytosol)
   Genes: NC_003228_3_1217

10. dihydrolipoylprotein:NAD+ oxidoreductase, EC 1.8.1.4
   NAD + Dihydrolipolprotein <=> H+ + NADH + Lipoylprotein  (cytosol)
   Genes: NC_003228_3_1338 or NC_003228_3_1533 or NC_003228_3_25

Subsystem: glycine cleavage